A KEGG organism pathway
Organism: Natrarchaeobaculum sulfurireducens AArc1 (Prokaryotes > Archaea > Methanobacteriota > Natrarchaeobaculum) (part 1 of 2)
Projected from a reference pathway through KEGG orthologs, so not all of it need apply to this organism.

Reaction sequence 1:
(1) 5-Amino-6-(1-D-ribitylamino)uracil <=> 5-Amino-5-(4-hydroxybenzyl)-6-(D-ribitylimino)-5,6-dihydrouracil. 5-Amino-6-(1-D-ribitylamino)uracil + L-Tyrosine + S-Adenosyl-L-methionine <=> 5-Amino-5-(4-hydroxybenzyl)-6-(D-ribitylimino)-5,6-dihydrouracil + Iminoglycine + L-Methionine + 5'-Deoxyadenosine (R12161, EC 2.5.1.147). Catalysed by 5-amino-6-(D-ribitylamino)uracil---L-tyrosine 4-hydroxyphenyl transferase: AArc1_3296.
(2) 5-Amino-5-(4-hydroxybenzyl)-6-(D-ribitylimino)-5,6-dihydrouracil <=> 7,8-Didemethyl-8-hydroxy-5-deazariboflavin. 5-Amino-5-(4-hydroxybenzyl)-6-(D-ribitylimino)-5,6-dihydrouracil + S-Adenosyl-L-methionine <=> 7,8-Didemethyl-8-hydroxy-5-deazariboflavin + Ammonia + L-Methionine + 5'-Deoxyadenosine (R12162, EC 4.3.1.32). Catalysed by 7,8-didemethyl-8-hydroxy-5-deazariboflavin synthase: AArc1_3157.
(3) New starting compound: (2S)-2-Phospholactate <=> (2S)-Lactyl-2-diphospho-5'-guanosine. (2S)-2-Phospholactate + GTP <=> (2S)-Lactyl-2-diphospho-5'-guanosine + Diphosphate (R09397, EC 2.7.7.68). Catalysed by 2-phospho-L-lactate/phosphoenolpyruvate guanylyltransferase: AArc1_3127.
(4) (2S)-Lactyl-2-diphospho-5'-guanosine + 7,8-Didemethyl-8-hydroxy-5-deazariboflavin <=> Coenzyme F420-0. 7,8-Didemethyl-8-hydroxy-5-deazariboflavin + (2S)-Lactyl-2-diphospho-5'-guanosine <=> Coenzyme F420-0 + GMP (R09398, EC 2.7.8.28). Catalysed by LPPG:FO 2-phospho-L-lactate transferase: AArc1_1444.
(5) Coenzyme F420-0 <=> Coenzyme F420-1. Coenzyme F420-0 + GTP + L-Glutamate <=> Coenzyme F420-1 + GDP + Orthophosphate (R09399, EC 6.3.2.31). Catalysed by coenzyme F420-0:L-glutamate ligase / coenzyme F420-1:gamma-L-glutamate ligase: AArc1_0294.
(6) Coenzyme F420-1 <=> Coenzyme F420. Coenzyme F420-1 + GTP + L-Glutamate <=> Coenzyme F420 + GDP + Orthophosphate (R09400, EC 6.3.2.34). Catalysed by coenzyme F420-0:L-glutamate ligase / coenzyme F420-1:gamma-L-glutamate ligase: AArc1_0294.

Reaction sequence 2:
(1) D-Gluconic acid <=> 2-Dehydro-3-deoxy-D-gluconate. D-Gluconic acid <=> 2-Dehydro-3-deoxy-D-gluconate + H2O (R01538, EC 4.2.1.140). Catalysed by gluconate/galactonate dehydratase: AArc1_0639.
(2) 2-Dehydro-3-deoxy-D-gluconate <=> 2-Dehydro-3-deoxy-6-phospho-D-gluconate. ATP + 2-Dehydro-3-deoxy-D-gluconate <=> ADP + 2-Dehydro-3-deoxy-6-phospho-D-gluconate (R01541, EC 2.7.1.178). Catalysed by 2-dehydro-3-deoxyglucono/galactono-kinase: AArc1_0733.
(3) 2-Dehydro-3-deoxy-6-phospho-D-gluconate <=> D-Glyceraldehyde 3-phosphate + Pyruvate (R05605, EC 4.1.2.14, 4.1.2.55). Catalysed by 2-dehydro-3-deoxy-phosphogluconate/2-dehydro-3-deoxy-6-phosphogalactonate aldolase: AArc1_0641.
(4) D-Glyceraldehyde 3-phosphate <=> 3-Phospho-D-glyceroyl phosphate. D-Glyceraldehyde 3-phosphate + Orthophosphate + NAD+ <=> 3-Phospho-D-glyceroyl phosphate + NADH + H+ (R01061, EC 1.2.1.12, 1.2.1.59). Catalysed by glyceraldehyde 3-phosphate dehydrogenase (phosphorylating): AArc1_2548; glyceraldehyde-3-phosphate dehydrogenase (NAD(P)+) (phosphorylating): AArc1_3275. Alternatively: D-Glyceraldehyde 3-phosphate + Orthophosphate + NADP+ <=> 3-Phospho-D-glyceroyl phosphate + NADPH + H+ (R01063, EC 1.2.1.59). Catalysed by glyceraldehyde-3-phosphate dehydrogenase (NAD(P)+) (phosphorylating): AArc1_3275.
(5) 3-Phospho-D-glyceroyl phosphate <=> 3-Phospho-D-glycerate. ATP + 3-Phospho-D-glycerate <=> ADP + 3-Phospho-D-glyceroyl phosphate (R01512, EC 2.7.2.3). Catalysed by phosphoglycerate kinase: AArc1_1985, AArc1_2547.

Reaction sequence 3:
(1) Phosphoenolpyruvate + CO2 <=> Oxaloacetate. Orthophosphate + Oxaloacetate <=> H2O + Phosphoenolpyruvate + CO2 (R00345, EC 4.1.1.31). Catalysed by phosphoenolpyruvate carboxylase: AArc1_1656.
(2) Oxaloacetate <=> (S)-Malate. (S)-Malate + NAD+ <=> Oxaloacetate + NADH + H+ (R00342, EC 1.1.1.37). Catalysed by malate dehydrogenase: AArc1_0045.

Reaction sequence 4 (genes listed for only part of it):
(1) Oxaloacetate + Acetyl-CoA <=> Citrate. Citrate + CoA <=> Acetyl-CoA + H2O + Oxaloacetate (R00351, EC 2.3.3.5). Catalysed by 2-methylcitrate synthase: AArc1_0753.
(2) Citrate <=> cis-Aconitate. Citrate <=> cis-Aconitate + H2O (R01325, EC 4.2.1.3). Catalysed by aconitate hydratase A / 2-methylisocitrate dehydratase: AArc1_0774, AArc1_1955.
(3) cis-Aconitate <=> Isocitrate. Isocitrate <=> cis-Aconitate + H2O (R01900, EC 4.2.1.3). Catalysed by aconitate hydratase A / 2-methylisocitrate dehydratase: AArc1_0774, AArc1_1955.
(4) Isocitrate <=> Oxalosuccinate. Isocitrate + NADP+ <=> Oxalosuccinate + NADPH + H+ (R01899, EC 1.1.1.42). Catalysed by isocitrate dehydrogenase: AArc1_3090.
(5) Oxalosuccinate <=> 2-Oxoglutarate. Oxalosuccinate <=> 2-Oxoglutarate + CO2 (R00268, EC 1.1.1.42). Catalysed by isocitrate dehydrogenase: AArc1_3090.
(6) 2-Oxoglutarate <=> L-Glutamate. L-Glutamate + NADP+ + H2O <=> 2-Oxoglutarate + Ammonia + NADPH + H+ (R00248, EC 1.4.1.3). Catalysed by glutamate dehydrogenase (NAD(P)+): AArc1_0896, AArc1_2539, AArc1_2541.
(7) L-Glutamate <=> L-threo-3-Methylaspartate. L-threo-3-Methylaspartate <=> L-Glutamate (R00262, EC 5.4.99.1). Catalysed by methylaspartate mutase sigma subunit: AArc1_0893, AArc1_1990; methylaspartate mutase epsilon subunit: AArc1_1991.
(8) L-threo-3-Methylaspartate <=> Mesaconate. L-threo-3-Methylaspartate <=> Mesaconate + Ammonia (R03696, EC 4.3.1.2). Catalysed by methylaspartate ammonia-lyase: AArc1_1992.
(9) Mesaconate <=> 2-Methylfumaryl-CoA. Succinyl-CoA + Mesaconate <=> Succinate + 2-Methylfumaryl-CoA (R10904, EC 2.8.3.26). Catalysed by succinyl-CoA:mesaconate CoA transferase: AArc1_1989.
(10) 2-Methylfumaryl-CoA <=> L-erythro-3-Methylmalyl-CoA. L-erythro-3-Methylmalyl-CoA <=> 2-Methylfumaryl-CoA + H2O (R05076, EC 4.2.1.148). Catalysed by 2-methylfumaryl-CoA hydratase: AArc1_1993, AArc1_5074.
(11) L-erythro-3-Methylmalyl-CoA <=> Glyoxylate. Propanoyl-CoA + Glyoxylate <=> L-erythro-3-Methylmalyl-CoA (R00934, EC 4.1.3.24). Catalysed by beta-methylmalyl-CoA/(S)-malyl-CoA lyase: AArc1_5073.
(12) Glyoxylate + Acetyl-CoA <=> L-Malyl-CoA. Reaction R00473. No gene is listed for this step.
(13) L-Malyl-CoA <=> (S)-Malate. Reaction R10612. No gene is listed for this step.
(14) (S)-Malate <=> Oxaloacetate. Reaction R00342 (AArc1_0045), as in step 2 of reaction sequence 3.

Reaction sequence 5 (genes listed for only part of it):
(1) Acetyl-CoA <=> Pyruvate. 2 Reduced ferredoxin + Acetyl-CoA + CO2 + 2 H+ <=> 2 Oxidized ferredoxin + Pyruvate + CoA (R01196, EC 1.2.7.1, 1.2.7.11). Catalysed by pyruvate ferredoxin oxidoreductase alpha subunit: AArc1_2071; pyruvate ferredoxin oxidoreductase beta subunit: AArc1_2070; 2-oxoglutarate/2-oxoacid ferredoxin oxidoreductase subunit alpha: AArc1_1639; 2-oxoglutarate/2-oxoacid ferredoxin oxidoreductase subunit beta: AArc1_1638.
(2) Pyruvate <=> Phosphoenolpyruvate. ATP + Pyruvate + H2O <=> AMP + Phosphoenolpyruvate + Orthophosphate (R00199, EC 2.7.9.2). Catalysed by pyruvate, water dikinase: AArc1_2779.
(3) Phosphoenolpyruvate <=> Oxaloacetate. Reaction R00345 (AArc1_1656), as in step 1 of reaction sequence 3.
(4) Oxaloacetate <=> (S)-Malate. Reaction R00342 (AArc1_0045), as in step 2 of reaction sequence 3.
(5) (S)-Malate <=> Fumarate. (S)-Malate <=> Fumarate + H2O (R01082, EC 4.2.1.2). Catalysed by fumarate hydratase, class II: AArc1_1776.
(6) Fumarate <=> Succinate. Quinone + Succinate <=> Hydroquinone + Fumarate (R02164, EC 1.3.5.1). Catalysed by succinate dehydrogenase flavoprotein subunit: AArc1_2275, AArc1_2285, AArc1_3267; succinate dehydrogenase iron-sulfur subunit: AArc1_2276; succinate dehydrogenase cytochrome b subunit: AArc1_2278; succinate dehydrogenase membrane anchor subunit: AArc1_2277.
(7) Succinate <=> Succinyl-CoA. ATP + Succinate + CoA <=> ADP + Orthophosphate + Succinyl-CoA (R00405, EC 6.2.1.5). Catalysed by succinyl-CoA synthetase alpha subunit: AArc1_1241; succinyl-CoA synthetase beta subunit: AArc1_1240.
(8) Succinyl-CoA <=> 2-Oxoglutarate. 2 Reduced ferredoxin + Succinyl-CoA + CO2 + 2 H+ <=> 2 Oxidized ferredoxin + 2-Oxoglutarate + CoA (R01197, EC 1.2.7.11, 1.2.7.3). Catalysed by 2-oxoglutarate/2-oxoacid ferredoxin oxidoreductase subunit alpha: AArc1_1639; 2-oxoglutarate/2-oxoacid ferredoxin oxidoreductase subunit beta: AArc1_1638.
(9) 2-Oxoglutarate <=> Isocitrate. Isocitrate + NADP+ <=> 2-Oxoglutarate + CO2 + NADPH + H+ (R00267, EC 1.1.1.42). Catalysed by isocitrate dehydrogenase: AArc1_3090.
(10) Isocitrate <=> cis-Aconitate. Reaction R01900 (AArc1_0774, AArc1_1955), as in step 3 of reaction sequence 4.
(11) cis-Aconitate <=> Citrate. Reaction R01325 (AArc1_0774, AArc1_1955), as in step 2 of reaction sequence 4.
(12) Citrate <=> (3S)-Citryl-CoA. Reaction R01322. No gene is listed for this step.
(13) (3S)-Citryl-CoA <=> Oxaloacetate + Acetyl-CoA. Reaction R00354. No gene is listed for this step.

Reaction sequence 6 (genes listed for only part of it):
(1) Acetyl-CoA <=> Pyruvate. Reaction R01196 (AArc1_2071, AArc1_2070, AArc1_1639, AArc1_1638), as in step 1 of reaction sequence 5.
(2) Pyruvate <=> Phosphoenolpyruvate. Reaction R00199 (AArc1_2779), as in step 2 of reaction sequence 5.
(3) Phosphoenolpyruvate <=> Oxaloacetate. Reaction R00345 (AArc1_1656), as in step 1 of reaction sequence 3.
(4) Oxaloacetate <=> (S)-Malate. Reaction R00342 (AArc1_0045), as in step 2 of reaction sequence 3.
(5) (S)-Malate <=> Fumarate. Reaction R01082 (AArc1_1776), as in step 5 of reaction sequence 5.
(6) Fumarate <=> Succinate. Reaction R02164 (AArc1_2275, AArc1_2285, AArc1_3267, AArc1_2276, AArc1_2278, AArc1_2277), as in step 6 of reaction sequence 5.
(7) Succinate <=> Succinyl-CoA. Reaction R00405 (AArc1_1241, AArc1_1240), as in step 7 of reaction sequence 5.
(8) Succinyl-CoA <=> Succinate semialdehyde. Reaction R09280. No gene is listed for this step.
(9) Succinate semialdehyde <=> 4-Hydroxybutanoic acid. Reaction R09281. No gene is listed for this step.
(10) 4-Hydroxybutanoic acid <=> 4-Hydroxybutyryl-CoA. Reaction R09279. No gene is listed for this step.
(11) 4-Hydroxybutyryl-CoA <=> Crotonoyl-CoA. Reaction R10782. No gene is listed for this step.
(12) Crotonoyl-CoA <=> (S)-3-Hydroxybutanoyl-CoA. (S)-3-Hydroxybutanoyl-CoA <=> Crotonoyl-CoA + H2O (R03026, EC 4.2.1.17). Catalysed by enoyl-CoA hydratase / 3-hydroxyacyl-CoA dehydrogenase: AArc1_0525, AArc1_2292.
(13) (S)-3-Hydroxybutanoyl-CoA <=> Acetoacetyl-CoA. (S)-3-Hydroxybutanoyl-CoA + NAD+ <=> Acetoacetyl-CoA + NADH + H+ (R01975, EC 1.1.1.35). Catalysed by enoyl-CoA hydratase / 3-hydroxyacyl-CoA dehydrogenase: AArc1_0525, AArc1_2292.
(14) Acetoacetyl-CoA <=> Acetyl-CoA. 2 Acetyl-CoA <=> CoA + Acetoacetyl-CoA (R00238, EC 2.3.1.16, 2.3.1.9). Catalysed by acetyl-CoA C-acetyltransferase: AArc1_0663, AArc1_1977, AArc1_2484, AArc1_2626, AArc1_3045; acetyl-CoA acyltransferase: AArc1_0972, AArc1_3254, AArc1_5058.

Reaction sequence 7 (genes listed for only part of it):
(1) CO2 + D-Ribulose 1,5-bisphosphate <=> 3-Phospho-D-glycerate. D-Ribulose 1,5-bisphosphate + CO2 + H2O <=> 2 3-Phospho-D-glycerate (R00024, EC 4.1.1.39). Catalysed by ribulose-bisphosphate carboxylase large chain: AArc1_1244.
(2) 3-Phospho-D-glycerate <=> 3-Phospho-D-glyceroyl phosphate. Reaction R01512 (AArc1_1985, AArc1_2547), as in step 5 of reaction sequence 2.
(3) 3-Phospho-D-glyceroyl phosphate <=> D-Glyceraldehyde 3-phosphate. Reaction R01061 (AArc1_2548, AArc1_3275), as in step 4 of reaction sequence 2. Alternatively: Reaction R01063 (AArc1_3275), as in step 4 of reaction sequence 2.
(4) D-Glyceraldehyde 3-phosphate <=> Glycerone phosphate (R01015, EC 5.3.1.1). Catalysed by triosephosphate isomerase (TIM): AArc1_0708, AArc1_1436.
(5) D-Glyceraldehyde 3-phosphate + Glycerone phosphate <=> D-Fructose 1,6-bisphosphate. D-Fructose 1,6-bisphosphate <=> Glycerone phosphate + D-Glyceraldehyde 3-phosphate (R01068, EC 4.1.2.13). Catalysed by fructose-bisphosphate aldolase, class I: AArc1_2553; fructose-bisphosphate aldolase / 2-amino-3,7-dideoxy-D-threo-hept-6-ulosonate synthase: AArc1_2141.
(6) D-Fructose 1,6-bisphosphate <=> D-Fructose 6-phosphate. D-Fructose 1,6-bisphosphate + H2O <=> D-Fructose 6-phosphate + Orthophosphate (R00762, EC 3.1.3.11). Catalysed by fructose-1,6-bisphosphatase I: AArc1_2552.
(7) D-Fructose 6-phosphate + D-Glyceraldehyde 3-phosphate <=> D-Erythrose 4-phosphate + D-Xylulose 5-phosphate. Reaction R01067. No gene is listed for this step.
(8) D-Erythrose 4-phosphate + Glycerone phosphate <=> Sedoheptulose 1,7-bisphosphate. Sedoheptulose 1,7-bisphosphate <=> Glycerone phosphate + D-Erythrose 4-phosphate (R01829, EC 4.1.2.13). Catalysed by fructose-bisphosphate aldolase, class I: AArc1_2553.
(9) From the product of step 7: D-Erythrose 4-phosphate + D-Fructose 6-phosphate <=> Sedoheptulose 7-phosphate + D-Glyceraldehyde 3-phosphate. Reaction R08575. No gene is listed for this step.
(10) From the product of step 8: Sedoheptulose 1,7-bisphosphate <=> Sedoheptulose 7-phosphate. Reaction R01845. No gene is listed for this step.
(11) Sedoheptulose 7-phosphate + D-Glyceraldehyde 3-phosphate <=> D-Ribose 5-phosphate + D-Xylulose 5-phosphate. Reaction R01641. No gene is listed for this step.
(12) D-Ribose 5-phosphate <=> D-Ribulose 5-phosphate (R01056, EC 5.3.1.6). Catalysed by ribose 5-phosphate isomerase A: AArc1_0017.
(13) From the product of step 11: D-Xylulose 5-phosphate <=> D-Ribulose 5-phosphate. Reaction R01529. No gene is listed for this step.
(14) D-Ribulose 5-phosphate <=> D-Ribulose 1,5-bisphosphate. Reaction R01523. No gene is listed for this step.

Reaction sequence 8 (genes listed for only part of it):
(1) Glycine <=> L-Serine. 5,10-Methylenetetrahydrofolate + Glycine + H2O <=> Tetrahydrofolate + L-Serine (R00945, EC 2.1.2.1). Catalysed by glycine hydroxymethyltransferase: AArc1_1968.
(2) L-Serine <=> Hydroxypyruvate. L-Serine + Glyoxylate <=> Hydroxypyruvate + Glycine (R00588, EC 2.6.1.45). Catalysed by alanine-glyoxylate transaminase / serine-glyoxylate transaminase / serine-pyruvate transaminase: AArc1_1740.
(3) Hydroxypyruvate <=> D-Glycerate. Reaction R01388. No gene is listed for this step.
(4) D-Glycerate <=> 2-Phospho-D-glycerate. D-Glycerate + ATP <=> 2-Phospho-D-glycerate + ADP (R08572, EC 2.7.1.165). Catalysed by glycerate 2-kinase: AArc1_0985.
(5) 2-Phospho-D-glycerate <=> Phosphoenolpyruvate. 2-Phospho-D-glycerate <=> Phosphoenolpyruvate + H2O (R00658, EC 4.2.1.11). Catalysed by enolase 1/2/3: AArc1_1616.
(6) Phosphoenolpyruvate <=> Oxaloacetate. Reaction R00345 (AArc1_1656), as in step 1 of reaction sequence 3.
(7) Oxaloacetate <=> (S)-Malate. Reaction R00342 (AArc1_0045), as in step 2 of reaction sequence 3.
(8) (S)-Malate <=> L-Malyl-CoA. Reaction R01256. No gene is listed for this step.
(9) L-Malyl-CoA <=> Glyoxylate. Reaction R00473. No gene is listed for this step.
(10) Glyoxylate <=> Glycine. Reaction R00588 (AArc1_1740), as in step 2 of reaction sequence 8.

Reaction sequence 9 (genes listed for only part of it):
(1) D-Gluconic acid <=> 2-Dehydro-3-deoxy-D-gluconate. Reaction R01538 (AArc1_0639), as in step 1 of reaction sequence 2.
(2) 2-Dehydro-3-deoxy-D-gluconate <=> D-Glyceraldehyde + Pyruvate. Reaction R08570. No gene is listed for this step.
(3) New starting compound: D-Galactonate <=> 2-Dehydro-3-deoxy-D-galactonate. D-Galactonate <=> 2-Dehydro-3-deoxy-D-galactonate + H2O (R03033, EC 4.2.1.140). Catalysed by gluconate/galactonate dehydratase: AArc1_0639.
(4) 2-Dehydro-3-deoxy-D-galactonate <=> D-Glyceraldehyde + Pyruvate. Reaction R10616. No gene is listed for this step.
(5) D-Glyceraldehyde <=> D-Glycerate. D-Glyceraldehyde + H2O + Oxidized ferredoxin <=> D-Glycerate + H+ + Reduced ferredoxin (R08571, EC 1.2.7.5). Catalysed by aldehyde:ferredoxin oxidoreductase: AArc1_1459, AArc1_1676, AArc1_2108, AArc1_2887, AArc1_3257.

Reaction sequence 10 (genes listed for only part of it):
(1) L-Aspartate <=> 4-Phospho-L-aspartate. ATP + L-Aspartate <=> ADP + 4-Phospho-L-aspartate (R00480, EC 2.7.2.4). Catalysed by aspartate kinase: AArc1_0006.
(2) 4-Phospho-L-aspartate <=> L-Aspartate 4-semialdehyde. L-Aspartate 4-semialdehyde + Orthophosphate + NADP+ <=> 4-Phospho-L-aspartate + NADPH + H+ (R02291, EC 1.2.1.11). Catalysed by aspartate-semialdehyde dehydrogenase: AArc1_1727.
(3) L-Aspartate 4-semialdehyde <=> L-2,4-Diaminobutanoate. L-Glutamate + L-Aspartate 4-semialdehyde <=> 2-Oxoglutarate + L-2,4-Diaminobutanoate (R06977, EC 2.6.1.76). Catalysed by diaminobutyrate-2-oxoglutarate transaminase: AArc1_0813.
(4) L-2,4-Diaminobutanoate <=> N(gamma)-Acetyldiaminobutyrate. Reaction R06978. No gene is listed for this step.
(5) N(gamma)-Acetyldiaminobutyrate <=> Ectoine. Reaction R06979. No gene is listed for this step.

Reaction sequence 11 (genes listed for only part of it):
(1) beta-D-Glucose 6-phosphate <=> D-Glucono-1,5-lactone 6-phosphate. beta-D-Glucose 6-phosphate + NAD+ <=> D-Glucono-1,5-lactone 6-phosphate + NADH + H+ (R10907, EC 1.1.1.388). Catalysed by NAD+ dependent glucose-6-phosphate dehydrogenase: AArc1_0157.
(2) D-Glucono-1,5-lactone 6-phosphate <=> 6-Phospho-D-gluconate. Reaction R02035. No gene is listed for this step.
(3) 6-Phospho-D-gluconate <=> D-Ribulose 5-phosphate. 6-Phospho-D-gluconate + NADP+ <=> D-Ribulose 5-phosphate + CO2 + NADPH + H+ (R01528, EC 1.1.1.44). Catalysed by 6-phosphogluconate dehydrogenase: AArc1_0782. Alternatively: 6-Phospho-D-gluconate + NAD+ <=> D-Ribulose 5-phosphate + CO2 + NADH + H+ (R10221, EC 1.1.1.343). Catalysed by 6-phosphogluconate dehydrogenase: AArc1_0782.

Further reactions:
Acetyl-CoA <=> Malonyl-CoA. ATP + Acetyl-CoA + HCO3- <=> ADP + Orthophosphate + Malonyl-CoA (R00742, EC 6.4.1.2). Catalysed by acetyl-CoA/propionyl-CoA/long-chain acyl-CoA carboxylase, biotin carboxylase, biotin carboxyl carrier protein: AArc1_2311; acetyl-CoA/propionyl-CoA carboxylase carboxyl transferase subunit: AArc1_2313; acetyl-CoA/propionyl-CoA carboxylase, PccX subunit: AArc1_2312.
Propanoyl-CoA <=> (S)-Methylmalonyl-CoA. ATP + Propanoyl-CoA + HCO3- <=> ADP + Orthophosphate + (S)-Methylmalonyl-CoA (R01859, EC 6.4.1.3). Catalysed by acetyl-CoA/propionyl-CoA/long-chain acyl-CoA carboxylase, biotin carboxylase, biotin carboxyl carrier protein: AArc1_2311; acetyl-CoA/propionyl-CoA carboxylase carboxyl transferase subunit: AArc1_2313; acetyl-CoA/propionyl-CoA carboxylase, PccX subunit: AArc1_2312.
(S)-Methylmalonyl-CoA <=> (R)-Methylmalonyl-CoA. (R)-Methylmalonyl-CoA <=> (S)-Methylmalonyl-CoA (R02765, EC 5.1.99.1). Catalysed by methylmalonyl-CoA/ethylmalonyl-CoA epimerase: AArc1_1671.
(R)-Methylmalonyl-CoA <=> Succinyl-CoA (R00833, EC 5.4.99.2). Catalysed by methylmalonyl-CoA mutase, N-terminal domain: AArc1_0653, AArc1_1674; methylmalonyl-CoA mutase, C-terminal domain: AArc1_0651, AArc1_2632.
(R)-3-Hydroxybutanoyl-CoA <=> Crotonoyl-CoA. (R)-3-Hydroxybutanoyl-CoA <=> Crotonoyl-CoA + H2O (R03027, EC 4.2.1.55). Catalysed by 3-hydroxybutyryl-CoA dehydratase: AArc1_1502.
(2S)-Ethylmalonyl-CoA <=> (2R)-Ethylmalonyl-CoA (R09979, EC 5.1.99.1). Catalysed by methylmalonyl-CoA/ethylmalonyl-CoA epimerase: AArc1_1671.
5-Aminopentanoate <=> 5-Oxopentanoate. 5-Aminopentanoate + 2-Oxoglutarate <=> 5-Oxopentanoate + L-Glutamate (R02274, EC 2.6.1.48). Catalysed by 4-aminobutyrate aminotransferase / (S)-3-amino-2-methylpropionate transaminase / 5-aminovalerate transaminase: AArc1_0812.
5-Oxopentanoate <=> Glutarate. 5-Oxopentanoate + NAD+ + H2O <=> Glutarate + NADH + H+ (R02401, EC 1.2.1.20). Catalysed by succinate-semialdehyde dehydrogenase / glutarate-semialdehyde dehydrogenase: AArc1_1063.
Glutaryl-CoA <=> Crotonoyl-CoA. Glutaryl-CoA + Electron-transferring flavoprotein <=> Crotonoyl-CoA + Reduced electron-transferring flavoprotein + CO2 (R02488, EC 1.3.8.6). Catalysed by glutaryl-CoA dehydrogenase: AArc1_0920.
D-Fructose 6-phosphate <=> alpha-D-Glucose 6-phosphate. alpha-D-Glucose 6-phosphate <=> D-Fructose 6-phosphate (R13199, EC 5.3.1.9). Catalysed by glucose-6-phosphate isomerase: AArc1_2947.
alpha-D-Glucose 6-phosphate <=> beta-D-Glucose 6-phosphate (R02739, EC 5.3.1.9). Catalysed by glucose-6-phosphate isomerase: AArc1_2947.
(3S)-3-Hydroxyadipyl-CoA <=> 3-Oxoadipyl-CoA. (3S)-3-Hydroxyadipyl-CoA + NAD+ <=> 3-Oxoadipyl-CoA + NADH + H+ (R06941, EC 1.1.1.157). Catalysed by 3-hydroxybutyryl-CoA dehydrogenase: AArc1_0664, AArc1_5059.
3-Oxoadipyl-CoA <=> Succinyl-CoA. Succinyl-CoA + Acetyl-CoA <=> CoA + 3-Oxoadipyl-CoA (R00829, EC 2.3.1.16). Catalysed by acetyl-CoA acyltransferase: AArc1_0972, AArc1_3254, AArc1_5058.
5-Formyl-5,6,7,8-tetrahydromethanopterin <=> 5,10-Methenyltetrahydromethanopterin. 5,10-Methenyltetrahydromethanopterin + H2O <=> 5-Formyl-5,6,7,8-tetrahydromethanopterin + H+ (R03464, EC 3.5.4.27). Catalysed by methenyltetrahydromethanopterin cyclohydrolase: AArc1_1514.
5,10-Methylenetetrahydromethanopterin <=> 5-Methyl-5,6,7,8-tetrahydromethanopterin. 5,10-Methylenetetrahydromethanopterin + Reduced coenzyme F420 <=> 5-Methyl-5,6,7,8-tetrahydromethanopterin + Coenzyme F420 (R04464, EC 1.5.98.2). Catalysed by 5,10-methylenetetrahydromethanopterin reductase: AArc1_0293.
Coenzyme M 7-mercaptoheptanoylthreonine-phosphate heterodisulfide <=> Coenzyme B + Coenzyme M. Coenzyme B + Coenzyme M + 2 Reduced ferredoxin + 2 CO2 + 2 H+ <=> Coenzyme M 7-mercaptoheptanoylthreonine-phosphate heterodisulfide + 2 Oxidized ferredoxin + 2 Formate (R11944, EC 1.8.98.6). Catalysed by formate dehydrogenase (coenzyme F420) alpha subunit: AArc1_0503.
Acetate <=> Acetyl-CoA. ATP + Acetate + CoA <=> AMP + Diphosphate + Acetyl-CoA (R00235, EC 6.2.1.1). Catalysed by acetyl-CoA synthetase: AArc1_0660, AArc1_2032, AArc1_2034, AArc1_2629, AArc1_2761.
Formate + Tetrahydrofolate <=> 10-Formyltetrahydrofolate. Tetrahydrofolate + Formate + ATP <=> ADP + Orthophosphate + 10-Formyltetrahydrofolate (R00943, EC 6.3.4.3). Catalysed by formate--tetrahydrofolate ligase: AArc1_0505, AArc1_2785.
10-Formyltetrahydrofolate <=> 5,10-Methenyltetrahydrofolate. 5,10-Methenyltetrahydrofolate + H2O <=> 10-Formyltetrahydrofolate + H+ (R01655, EC 3.5.4.9). Catalysed by methylenetetrahydrofolate dehydrogenase (NADP+) / methenyltetrahydrofolate cyclohydrolase: AArc1_0492, AArc1_1967.
5,10-Methenyltetrahydrofolate <=> 5,10-Methylenetetrahydrofolate. 5,10-Methylenetetrahydrofolate + NADP+ <=> 5,10-Methenyltetrahydrofolate + NADPH (R01220, EC 1.5.1.5). Catalysed by methylenetetrahydrofolate dehydrogenase (NADP+) / methenyltetrahydrofolate cyclohydrolase: AArc1_0492, AArc1_1967.
5,10-Methylenetetrahydrofolate <=> 5-Methyltetrahydrofolate. 5-Methyltetrahydrofolate + NAD+ <=> 5,10-Methylenetetrahydrofolate + NADH + H+ (R07168, EC 1.5.1.54). Catalysed by methylenetetrahydrofolate reductase (NADH): AArc1_0490.
Maleamate <=> Maleic acid. Maleic acid + Ammonia <=> Maleamate + H2O (R03540, EC 3.5.1.107). Catalysed by maleamate amidohydrolase: AArc1_1711.
Maleic acid <=> Fumarate (R01087, EC 5.2.1.1). Catalysed by maleate isomerase: AArc1_2533.

This pathway is Microbial metabolism in diverse environments - Natrarchaeobaculum sulfurireducens AArc1.
KEGG pathway nan01120
Class: Pathway map
